One subsystem of Methanothermobacter_A_sp_ (MetabioinfomicsLab/Sanguineti_2025_code), a genome-scale metabolic model of an organism or community that the file does not name: 3 reactions and 1 gene.

reaction | equation | compartment | EC | gene rule | PMID
Biotin:CoA ligase (AMP-forming) | ATP + BIOT => PPi + Biotinyl-5-AMP | cytosol | 6.3.4.15 | mca_mca_bin_63425_contig_136172_3425_2472 | -
Biotinyl-5'-AMP:apo-[carboxylase] ligase (AMP-forming) | Biotinyl-5-AMP + Apo-[carboxylase] => H+ + AMP + Holo-[carboxylase] | cytosol | 6.3.4.15 | mca_mca_bin_63425_contig_136172_3425_2472 | -
Biotin:apo-[acetyl-CoA:carbondioxide ligase (ADP-forming)] ligase (AMP-forming) | ATP + BIOT + Apo-[acetyl-CoA carboxylase] => H+ + PPi + AMP + Holo-[acetyl-CoA carboxylase] | cytosol | 6.3.4.15 | mca_mca_bin_63425_contig_136172_3425_2472 | -

Subsystem: seed.pwy235